One subsystem of KBase model GCF_001187595.1, a genome-scale metabolic model of Anoxybacillus gonensis: 7 reactions and 11 genes.
The model file names no subsystems; reactions are grouped by the subsystem or pathway that their identifiers have in BiGG, VMH, KEGG or MetaCyc, so a group may be only a fragment of its pathway.

reaction | equation | compartment | EC | gene rule | PMID
ATP:alpha-D-glucose-1-phosphate adenylyltransferase | ATP + Glucose-1-phosphate ⇌ PPi + ADPglucose | cytosol | 2.7.7.27 | AFK25_RS12285 and AFK25_RS12290 | -
alpha,alpha-Trehalose:orthophosphate beta-D-glucosyltransferase | Phosphate + TRHL ⇌ D-Glucose + beta-D-Glucose 1-phosphate | cytosol | 2.4.1.64 | AFK25_RS04265 | -
Maltose:phosphate 1-beta-D-glucosyltransferase | Phosphate + Maltose ⇌ D-Glucose + beta-D-Glucose 1-phosphate | cytosol | 2.4.1.8 | AFK25_RS04265 | -
alpha,alpha-Trehalose-6-phosphate phosphoglucohydrolase | H2O + Trehalose 6-phosphate ⇌ D-Glucose + D-glucose-6-phosphate | cytosol | 3.2.1.122, 3.2.1.93 | AFK25_RS07215 | -
Maltodextrin glucosidase (maltotriose) | H2O + Amylotriose ⇌ D-Glucose + Maltose | cytosol | 2.4.1.8, 3.2.1.20 | AFK25_RS02905 and AFK25_RS14125 | -
maltose glucohydrolase | H2O + Maltose → 2 D-Glucose | cytosol | 3.2.1.20 | (AFK25_RS02905 and AFK25_RS14125) or (AFK25_RS02650 and AFK25_RS03190) or AFK25_RS13335 | -
beta-D-Glucose 1-phosphate 1,6-phosphomutase | beta-D-Glucose 1-phosphate ⇌ beta-D-Glucose 6-phosphate | cytosol | 5.4.2.6 | AFK25_RS14260 and AFK25_RS04270 | -

Subsystem: Starch and sucrose metabolism